1262756.0 (lanl/friendlyNets): genome-scale metabolic model of Blautia sp. CAG:257
File 1262756.0.xml in the GitHub repository lanl/friendlyNets.

The model has 1062 reactions, 1012 metabolites and 728 genes. Metabolites by compartment: cytosol 913, extracellular space 99.
The model file names no subsystems; reactions are grouped by the subsystem or pathway that their identifiers have in BiGG, VMH, KEGG or MetaCyc, so a group may be only a fragment of its pathway.

Subsystems (reactions, genes):
- Reactions with no subsystem: 228, 182
- Transport: 115, 123
- Exchange and demand reactions: 102, 0
- Purine metabolism: 64, 55
- Pyrimidine metabolism: 50, 38
- Porphyrin and chlorophyll metabolism: 35, 27
- Fatty acid biosynthesis: 23, 10
- Phenylalanine, tyrosine and tryptophan biosynthesis: 21, 19
- Arginine and proline metabolism: 19, 25
- Cysteine and methionine metabolism: 18, 14
- Glycine, serine and threonine metabolism: 17, 18
- Galactose metabolism: 16, 18
- Lysine biosynthesis: 15, 10
- Alanine, aspartate and glutamate metabolism: 14, 19
- Terpenoid backbone biosynthesis: 14, 7
- Glycolysis / Gluconeogenesis: 13, 14
- Nicotinate and nicotinamide metabolism: 13, 12
- Pentose phosphate pathway: 13, 17
- Pentose and glucuronate interconversions: 11, 13
- Pantothenate and CoA biosynthesis: 11, 7
- Histidine metabolism: 11, 11
- Amino sugar and nucleotide sugar metabolism: 11, 10
- Ubiquinone and other terpenoid-quinone biosynthesis: 11, 2
- One carbon pool by folate: 10, 10
- Valine, leucine and isoleucine biosynthesis: 10, 9
- biotin biosynthesis I: 10, 3
- Thiamine metabolism: 9, 7
- Starch and sucrose metabolism: 8, 11
- Peptidoglycan biosynthesis: 7, 6
- Citrate cycle (TCA cycle): 7, 7
- Propanoate metabolism: 7, 15
- Pyruvate metabolism: 7, 13
- Fatty acid elongation: 6, 1
- Biotin metabolism: 6, 2
- Streptomycin biosynthesis: 5, 5
- Nitrogen metabolism: 5, 3
- Valine, leucine and isoleucine degradation: 5, 3
- Folate biosynthesis: 5, 5
- molybdenum cofactor biosynthesis: 5, 6
- Vitamin B6 metabolism: 5, 5
- Methane metabolism: 4, 6
- Fructose and mannose metabolism: 4, 5
- Glyoxylate and dicarboxylate metabolism: 4, 5
- Glycerolipid metabolism: 4, 7
- Glycerophospholipid metabolism: 3, 1
- Carbon fixation in photosynthetic organisms: 3, 7
- Sulfur metabolism: 3, 2
- superpathway of chorismate metabolism: 3, 0
- ubiquinol-8 biosynthesis (eukaryotic): 3, 0
- glycine biosynthesis II: 3, 0
- Lysine degradation: 2, 1
- Taurine and hypotaurine metabolism: 2, 2
- Inositol phosphate metabolism: 2, 1
- Phenylalanine metabolism: 2, 3
- Phosphonate and phosphinate metabolism: 2, 2
- Riboflavin metabolism: 2, 1
- adenosylcobalamin biosynthesis II (aerobic): 2, 2
- D-Alanine metabolism: 2, 2
- D-Glutamine and D-glutamate metabolism: 2, 2
- enterobacterial common antigen biosynthesis: 2, 1
- superpathway of fucose and rhamnose degradation: 2, 3
- thiazole biosynthesis II (aerobic bacteria): 2, 2
- bis(guanylyl molybdenum cofactor) biosynthesis: 2, 1
- reductive acetyl coenzyme A pathway I (homoacetogenic bacteria): 2, 3
- L-methionine biosynthesis I: 2, 0
- S-adenosyl-L-methionine cycle I: 1, 1
- (aminomethyl)phosphonate degradation: 1, 1
- D-arabinose degradation II: 1, 1
- Fatty Acid Degradation: 1, 1
- L-lysine biosynthesis I: 1, 1
- rubber biosynthesis: 1, 1
- Butanoate metabolism: 1, 2
- glycerol degradation V: 1, 6
- Glutathione metabolism: 1, 1
- ATP biosynthesis: 1, 18
- superpathway of methylglyoxal degradation: 1, 1
- aerobic respiration I (cytochrome c): 1, 1
- ophiobolin F biosynthesis: 1, 1
- Selenocompound metabolism: 1, 1
- Benzoate degradation: 1, 1
- beta-Alanine metabolism: 1, 1
- Aminobenzoate degradation: 1, 1
- Lipopolysaccharide biosynthesis: 1, 2
- 9-decynoate biosynthesis: 1, 2
- sedoheptulose bisphosphate bypass: 1, 4
- Xylene degradation: 1, 1
- thiamine diphosphate biosynthesis I (E. coli): 1, 1
- cytidylyl molybdenum cofactor biosynthesis: 1, 1
- thiazole biosynthesis I (facultative anaerobic bacteria): 1, 1
- guanylyl molybdenum cofactor biosynthesis: 1, 1
- S-methyl-5'-thioadenosine degradation III: 1, 1
- methylerythritol phosphate pathway I: 1, 1
- glycogen degradation I: 1, 2
- Tryptophan metabolism: 1, 0
- L-lysine degradation VII: 1, 0
- poly(ribitol phosphate) wall teichoic acid biosynthesis I (B. subtilis): 1, 0
- trehalose biosynthesis I: 1, 0
- pyridoxal 5'-phosphate biosynthesis II: 1, 0
- mixed acid fermentation: 1, 0
- assimilatory sulfate reduction II: 1, 0
- L-cysteine degradation II: 1, 0

Biomass reaction biomass: 0.00719528 Mn2+ + 0.00719528 Sulfate + 0.00309563 Stearoyllipoteichoic acid (n=24), linked, glucose substituted + 0.0251172 phosphatidylethanolamine dioctadecanoyl + 0.00309563 Stearoyllipoteichoic acid (n=24), linked, N-acetyl-D-glucosamine + 0.00309563 Peptidoglycan polymer (n subunits) + 0.00309563 tcam + 0.00719528 Ca2+ + 0.00719528 Zn2+ + 0.00309563 Stearoyllipoteichoic acid (n=24), linked, D-alanine substituted + 0.00719528 Cl- + 0.0116907 dGTP + 0.00719528 S-Adenosyl-L-methionine + 0.409331 Glycine + 0.176189 L-Phenylalanine + RNA transcription + Protein biosynthesis + 0.00719528 Siroheme + 0.161028 L-Proline + 0.00719528 Calomide + 0.00719528 Tetrahydrofolate + 0.00719528 FAD + 0.0544956 L-Tryptophan + 0.0151845 TTP + 0.0424026 GTP + 0.00309563 glycerol teichoic acid (n=45), linked, unsubstituted + 0.11104 L-Tyrosine + 0.0251172 Phosphatidylglycerol dioctadecanoyl + 0.186842 L-Threonine + 0.00309563 Stearoyllipoteichoic acid (n=24), linked, unsubstituted + 0.267561 L-Alanine + 0.0261242 CTP + 0.261005 L-Glutamine + 41.2914 ATP + 0.00719528 NADP + 0.056954 L-Cysteine + 0.00719528 Fe2+ + 0.00719528 BIOT + 0.193398 L-Arginine + 0.00719528 Heme + 0.00719528 Putrescine + 0.34746 L-Leucine + 0.00719528 UDP-N-acetylglucosamine + 0.0251172 Stearoylcardiolipin (B. subtilis) + 0.00719528 CoA + 0.00719528 ACP + 0.00719528 Spermidine + 0.148326 L-Aspartate + 0.00719528 TPP + 0.00309563 glycerol teichoic acid (n=45), linked, D-ala substituted + 0.00719528 Mg + 0.00309563 Bactoprenyl diphosphate + 0.00719528 NAD + DNA replication + 0.261005 L-Glutamate + 0.0151845 dATP + 0.00719528 FMN + 0.00719528 K+ + 0.216753 L-Serine + 0.00719528 GSH + 0.00719528 Menaquinone 8 + 0.307716 L-Valine + 0.148326 L-Asparagine + 41.257 H+ + 0.0819482 L-Histidine + 0.113498 L-Methionine + 0.0116907 dCTP + 0.00719528 Riboflavin + 0.270429 L-Isoleucine + 0.0282247 UTP + 0.00719528 5-Methyltetrahydrofolate + 0.00719528 fe3 + 0.323695 L-Lysine + 0.00719528 10-Formyltetrahydrofolate + 0.00309563 glycerol teichoic acid (n=45), linked, glucose substituted + 0.00719528 Ubiquinone-8 + 0.00719528 Co2+ + 0.00719528 Cu2+ + 0.00719528 Pyridoxal phosphate + 0.00719528 2-Demethylmenaquinone 8 => 0.00719528 apo-ACP + Biomass + 0.00719528 Cobinamide + 41.2498 Phosphate + 0.00719528 Dimethylbenzimidazole + 41.257 ADP + 0.0123825 Peptidoglycan polymer (n-1 subunits) + 45.354 H2O + 0.184897 PPi